One subsystem of Lachnobacterium_bovis_C6A12_[LacbovC6A12_FD]-draft (thh32/MiMiC2), a genome-scale metabolic model of Lachnobacterium bovis C6A12: 5 reactions and 4 genes.

1. Butanoyl-CoA:oxygen 2-oxidoreductase, EC 1.3.8.1
   Crotonyl-CoA + FADH2 → H+ + FAD + Butyryl-CoA  (cytosol)
   Genes: scaffold00008_17784_16798 and scaffold00008_19839_18688

2. 2-Methylpropanoyl-CoA:oxygen 2,3-oxidoreductase, EC 1.3.8.1
   O2 + 2 Isobutyryl-CoA → 2 H2O + 2 Methacrylyl-CoA  (cytosol)
   Genes: scaffold00008_17784_16798 and scaffold00008_19839_18688

3. 3-Hydroxypropionyl-CoA hydro-lyase, EC 4.2.1.17
   3-Hydroxypropanoyl-CoA ⇌ H2O + Acrylyl-CoA  (cytosol)
   Genes: scaffold00008_20719_19877 and scaffold00012_92589_93359

4. (S)-2-methylbutanoyl-CoA:oxygen 2,3-oxidoreductase, EC 1.3.8.1
   O2 + 2 2-Methylbutyryl-CoA → 2 H2O + 2 Tiglyl-CoA  (cytosol)
   Genes: scaffold00008_17784_16798 and scaffold00008_19839_18688

5. Hexanoyl-CoA:(acceptor) 2,3-oxidoreductase, EC 1.3.8.1
   H+ + FAD + Hexanoyl-CoA ⇌ FADH2 + (2E)-Hexenoyl-CoA  (cytosol)
   Genes: scaffold00008_17784_16798 and scaffold00008_19839_18688

Subsystem: beta-alanine biosynthesis II